One subsystem of Path2Models BMID000000140626, a genome-scale metabolic model of Ethanoligenens harbinense (strain DSM 18485 / JCM 12961 / CGMCC 1.5033 / YUAN-3): 11 reactions and 9 genes.
The model assigns no subsystems; reactions are grouped by the KEGG pathway of their KEGG reaction, so a group may be only a fragment of its pathway. Arrows are two-way because the pipeline did not curate directions.

1. (S)-3-Hydroxybutanoyl-CoA:NADP+ oxidoreductase, EC 1.1.1.157, 1.1.1.35
   H(+) + acetoacetyl-CoA(4-) + NADPH ⇌ (S)-3-hydroxybutanoyl-CoA(4-) + NADP(+)  (intracellular)
   Genes: Ethha_0260

2. cyclohexa-1,5-diene-1-carbonyl-CoA:ferredoxin oxidoreductase (aromatizing, ATP-forming), EC 1.3.7.8
   reduced ferredoxin + 2 H2O + benzoyl-CoA + 2 ATP ⇌ cyclohexa-1,5-diene-1-carbonyl-CoA(4-) + oxidized ferredoxin + 2 ADP + 2 phosphate  (intracellular)
   Genes: MetaCyc_GIWT_1984_MONOMER

3. Glutaconyl-1-CoA carboxy-lyase, EC 1.3.8.6, 4.1.1.70
   H(+) + trans-glutaconyl-CoA ⇌ CO(2) + crotonoyl-CoA(4-)  (intracellular)
   Genes: MetaCyc_GIWT_2465_MONOMER

4. 4-Carboxymuconolactone carboxy-lyase, EC 4.1.1.44
   H(+) + 2-(carboxylatomethyl)-5-oxo-2,5-dihydro-2-furoate(2-) ⇌ CO(2) + 5-oxo-4,5-dihydro-2-furylacetate  (intracellular)
   Genes: Ethha_1510 or MetaCyc_GIWT_1547_MONOMER

5. 4-carboxymethylbut-3-en-4-olide enol-lactonohydrolase, EC 3.1.1.24
   H2O + 5-oxo-4,5-dihydro-2-furylacetate ⇌ H(+) + 3-oxoadipate  (intracellular)

6. 4-Oxalocrotonate carboxy-lyase, EC 4.1.1.77
   H(+) + (3E)-2-oxohex-3-enedioate ⇌ CO(2) + 2-Hydroxy-2,4-pentadienoate  (intracellular)

7. 2-Carboxy-2,5-dihydro-5-oxofuran-2-acetate lyase (decyclizing), EC 5.5.1.2
   H(+) + 3-carboxy-cis,cis-muconate(3-) ⇌ 2-(carboxylatomethyl)-5-oxo-2,5-dihydro-2-furoate(2-)  (intracellular)

8. Protocatechuate:oxygen 3,4-oxidoreductase (decyclizing), EC 1.13.11.3
   2 H(+) + 3-carboxy-cis,cis-muconate(3-) ⇌ 3,4-dihydroxybenzoate + dioxygen  (intracellular)

9. benzoate:CoA ligase (AMP-forming), EC 6.2.1.25
   diphosphate(3-) + AMP + benzoyl-CoA ⇌ CoA + benzoate + ATP  (intracellular)
   Genes: MetaCyc_GIWT_635_MONOMER

10. acetaldehyde:NAD+ oxidoreductase (CoA-acetylating), EC 1.2.1.10
   H(+) + NADH(2-) + acetyl-CoA(4-) ⇌ CoA + acetaldehyde + NAD(+)  (intracellular)
   Genes: Ethha_1385 or MetaCyc_GIWT_592_MONOMER or MetaCyc_GIWT_693_MONOMER

11. 2-Hydroxymuconate semialdehyde:NAD+ 6-oxidoreductase, EC 1.2.1.-, 1.2.1.32, 1.2.1.85
   2-Hydroxymuconate semialdehyde + H2O + NAD(+) ⇌ H(+) + NADH(2-) + (3E)-2-oxohex-3-enedioate  (intracellular)
   Genes: MetaCyc_GIWT_592_MONOMER

Subsystem: Benzoate degradation